A. oryzae genome-scale model (opencobra/cobratoolbox): Biotin Metabolism
Organism: an organism or community that the file does not name
9 reactions and 6 genes.

- 8-amino-7-oxononanoate_C9H17NO3 + S-adenosyl-L-methionine_C15H22N6O5S => 7,8-diaminononanoate_C9H20N2O2 + S-adenosyl-4-methylthio-2-oxobutanoate_C15H19N5O6S in the mitochondria. Adenosylmethionine-8-amino-7-oxononanoate transaminase (EC 2.6.1.62), encoded by AO090010000518.
- pimelate_C7H12O4 + ATP_C10H16N5O13P3 + coenzyme A_C21H36N7O16P3S => AMP_C10H14N5O7P + pimeloyl-CoA_C28H46N7O19P3S + diphosphate_H4O7P2 in the cytosol. 6-carboxyhexanoate-CoA ligase (EC 6.2.1.14), no gene assigned.
- L-alanine_C3H7NO2 + pimeloyl-CoA_C28H46N7O19P3S => 8-amino-7-oxononanoate_C9H17NO3 + CO2_CO2 + coenzyme A_C21H36N7O16P3S in the cytosol. 8-amino-7-oxononanoate synthase (EC 2.3.1.47), encoded by AO090009000589.
- 8-amino-7-oxononanoate_C9H17NO3 + S-adenosyl-L-methionine_C15H22N6O5S => 7,8-diaminononanoate_C9H20N2O2 + S-adenosyl-4-methylthio-2-oxobutanoate_C15H19N5O6S in the cytosol. Adenosylmethionine-8-amino-7-oxononanoate transaminase (EC 2.6.1.62), encoded by AO090010000518.
- ATP_C10H16N5O13P3 + CO2_CO2 + 7,8-diaminononanoate_C9H20N2O2 => ADP_C10H15N5O10P2 + dethiobiotin_C10H18N2O3 + phosphate_H3O4P in the cytosol. Dethiobiotin synthase (EC 6.3.3.3), encoded by AO090009000590.
- dethiobiotin_C10H18N2O3 + sulfur_S + 2 S-adenosyl-L-methionine_C15H22N6O5S => biotin_C10H16N2O3S + 2 deoxyadenosine_C10H13N5O3 + 2 L-methionine_C5H11NO2S in the cytosol. Biotin synthase (EC 2.8.1.6), encoded by AO090005001069.
- ATP_C10H16N5O13P3 + biotin_C10H16N2O3S => biotinyl-5'-AMP_C20H28N7O9PS + diphosphate_H4O7P2 in the cytosol. Biotin holocarboxylase synthetase/biotin-protein ligase (EC 6.3.4.9, 6.3.4.10, 6.3.4.11, 6.3.4.15), encoded by AO090011000708.
- biotinyl-5'-AMP_C20H28N7O9PS + apo-[carboxylase]_C7H13N3O2R2 => AMP_C10H14N5O7P + holo-[carboxylase]_C17H27N5O4SR2 in the cytosol. Biotin holocarboxylase synthetase/biotin-protein ligase (EC 6.3.4.9, 6.3.4.10, 6.3.4.11, 6.3.4.15), encoded by AO090011000708.
- L-alanine_C3H7NO2 + pimeloyl-CoA_C28H46N7O19P3S => 8-amino-7-oxononanoate_C9H17NO3 + CO2_CO2 + coenzyme A_C21H36N7O16P3S in the cytosol. 8-amino-7-oxononanoate synthase (EC 2.3.1.47), encoded by AO090038000549.

Genes: AO090009000589, AO090038000549, AO090010000518, AO090009000590, AO090005001069, AO090011000708